Purine synthesis in Streptococcus agalactiae MRI Z1 200
Subsystem of AGORA2 Streptococcus agalactiae MRI Z1 200, a genome-scale metabolic model of Streptococcus agalactiae MRI Z1 200, version 2.01. It holds 11 reactions and 11 genes.

1. adenylsuccinate lyase, EC 4.3.2.2
   N6-(1,2-Dicarboxyethyl)-AMP <-> AMP + Fumarate  (cytosol)
   Genes: (SAG0113_RS0102160 or WP_000893937.1) or (WP_000893937.1 or SAG0113_RS0102160)
   Rhea 16856; KEGG R01083; MetaNetX MNXR95493

2. adenylosuccinate lyase, EC 4.3.2.2
   (S)-2-[5-Amino-1-(5-phospho-D-ribosyl)imidazole-4-carboxamido]succinate <-> 5-Amino-1-(5-Phospho-D-ribosyl)imidazole-4-carboxamide + Fumarate  (cytosol)
   Genes: (WP_000893937.1 or SAG0113_RS0102160) or (WP_000893937.1 or SAG0113_RS0102160)
   MetaNetX MNXR95494

3. Phosphoribosylaminoimidazolecarboxamide Formyltransferase, EC 2.1.2.3
   10-Formyltetrahydrofolate + 5-Amino-1-(5-Phospho-D-ribosyl)imidazole-4-carboxamide <-> 5-Formamido-1-(5-phospho-D-ribosyl)imidazole-4-carboxamide + 5,6,7,8-Tetrahydrofolate  (cytosol)
   Genes: 1154837.3.435_12.peg
   Rhea 22195; KEGG R04560; MetaNetX MNXR95639

4. IMP Cyclohydrolase, EC 2.1.2.3, 3.5.4.10
   H2O + IMP <-> 5-Formamido-1-(5-phospho-D-ribosyl)imidazole-4-carboxamide  (cytosol)
   Genes: 1154837.3.435_12.peg
   Rhea 18448; KEGG R01127; MetaNetX MNXR100783

5. Glutamine Phosphoribosyldiphosphate Amidotransferase, EC 2.4.2.14
   L-glutamine + H2O + 5-Phospho-alpha-D-ribose 1-diphosphate -> L-glutamate + Diphosphate + 5-Phospho-beta-D-ribosylamine  (cytosol)
   Genes: 1154837.3.439.peg
   Rhea 14908; KEGG R01072; MetaNetX MNXR100287

6. phosphoribosylglycinamide synthetase, EC 6.3.4.13
   ATP + Glycine + 5-Phospho-beta-D-ribosylamine -> ADP + N1-(5-Phospho-D-ribosyl)glycinamide + H+ + phosphate  (cytosol)
   Genes: 1154837.3.422.peg
   MetaNetX MNXR69784

7. phosphoribosylglycinamide formyltransferase, irreversible, EC 2.1.2.2
   10-Formyltetrahydrofolate + N1-(5-Phospho-D-ribosyl)glycinamide -> N2-Formyl-N1-(5-phospho-D-ribosyl)glycinamide + H+ + 5,6,7,8-Tetrahydrofolate  (cytosol)
   Genes: 1154837.3.437_3.peg
   MetaNetX MNXR2551

8. Phosphoribosylformylglycinamidine Synthase, EC 6.3.5.3
   ATP + N2-Formyl-N1-(5-phospho-D-ribosyl)glycinamide + L-glutamine + H2O -> ADP + 2-(Formamido)-N1-(5-phospho-D-ribosyl)acetamidine + L-glutamate + H+ + phosphate  (cytosol)
   Genes: 1154837.3.440_5_6.peg or 1154837.3.440_5_6.peg
   MetaNetX MNXR103165

9. phosphoribosylaminoimidazole synthase, EC 6.3.3.1
   ATP + 2-(Formamido)-N1-(5-phospho-D-ribosyl)acetamidine -> ADP + 5-amino-1-(5-phospho-D-ribosyl)imidazole + 2 H+ + phosphate  (cytosol)
   Genes: 1154837.3.438_8.peg
   MetaNetX MNXR103157

10. Phosphoribosylaminoimidazole carboxylase, EC 4.1.1.21
   5-amino-1-(5-phospho-D-ribosyl)imidazole + ATP + Bicarbonate -> 5-amino-1-(5-phospho-D-ribosyl)imidazole-4-carboxylate + ADP + H+ + phosphate  (cytosol)
   Genes: 1154837.3.420_9.peg or 1154837.3.421_22.peg
   MetaNetX MNXR79878

11. phosphoribosylaminoimidazolesuccinocarboxamide synthase, EC 6.3.2.6
   5-amino-1-(5-phospho-D-ribosyl)imidazole-4-carboxylate + L-aspartate + ATP -> (S)-2-[5-Amino-1-(5-phospho-D-ribosyl)imidazole-4-carboxamido]succinate + ADP + H+ + phosphate  (cytosol)
   Genes: 1154837.3.441_10.peg
   MetaNetX MNXR103158

Genes: SAG0113_RS0102160, WP_000893937.1, 1154837.3.435_12.peg, 1154837.3.420_9.peg, 1154837.3.421_22.peg, 1154837.3.437_3.peg, 1154837.3.439.peg, 1154837.3.422.peg, 1154837.3.438_8.peg, 1154837.3.441_10.peg, 1154837.3.440_5_6.peg